fatty acid elongation -- saturated in an organism or community that the file does not name
Subsystem of model_delbrueckii (saranicolesousa/S4WC), a genome-scale metabolic model of an organism or community that the file does not name. It holds 21 reactions and 2 genes.
The model file names no subsystems; reactions are grouped by the subsystem or pathway that their identifiers have in BiGG, VMH, KEGG or MetaCyc, so a group may be only a fragment of its pathway.

reaction | equation | compartment | EC | gene rule | PMID
3-oxoacyl-[acyl-carrier-protein] reductase (1.1.1.100) | 3-oxo-decanoyl-[acp] + NADPH(4-) + H+ -> (R)-3-hydroxy-decanoyl-[acp] + NADP(3-) | cytosol | 1.1.1.100 | CCE90807 | -
3-oxoacyl-[acyl-carrier-protein] reductase (1.1.1.100) | 3-oxo-dodecanoyl-[acp] + NADPH(4-) -> (R)-3-hydroxy-dodecanoyl-[acp] + 2 H+ + NADP(3-) | mitochondrion | 1.1.1.100 | CCE90807 | -
3-oxoacyl-[acyl-carrier-protein] reductase (1.1.1.100) | 3-oxo-hexadecanoyl-[acp] + NADPH(4-) -> (R)-3-hydroxy-palmitoyl-[acp] + 3 H+ + NADP(3-) | cytosol | 1.1.1.100 | CCE90807 | -
3-oxoacyl-[acyl-carrier-protein] reductase (1.1.1.100) | 3-oxo-hexadecanoyl-[acp] + NADPH(4-) -> (R)-3-hydroxy-palmitoyl-[acp] + 3 H+ + NADP(3-) | mitochondrion | 1.1.1.100 | CCE90807 | -
3-oxoacyl-[acyl-carrier-protein] reductase (1.1.1.100) | 3-oxo-stearoyl-[acp] + NADPH(4-) -> (R)-3-hydroxy-stearoyl-[acp] + H+ + NADP(3-) | cytosol | 1.1.1.100 | CCE90807 | -
3-oxoacyl-[acyl-carrier-protein] reductase (1.1.1.100) | 3-oxo-tetradecanoyl-[acp] + NADPH(4-) -> (R)-3-hydroxy-tetradecanoyl-[acp] + H+ + NADP(3-) | cytosol | 1.1.1.100 | CCE90807 | -
3-oxoacyl-[acyl-carrier-protein] reductase (1.1.1.100) | 3-oxo-hexanoyl-[acp] + NADPH(4-) + H+ -> (R)-3-hydroxy-hexanoyl-[acp] + NADP(3-) | cytosol | 1.1.1.100 | CCE90807 | -
3-hydroxyacyl-[acyl-carrier-protein] dehydratase (4.2.1.59) | (R)-3-hydroxy-hexanoyl-[acp] + 2 H+ -> H2O + (2E)-hexenoyl-[acp] | cytosol | 2.3.1.86, 4.2.1.59 | CCE92333 | -
3-oxoacyl-[acyl-carrier-protein] reductase (1.1.1.100) | 3-oxo-hexanoyl-[acp] + NADPH(4-) + H+ -> (R)-3-hydroxy-hexanoyl-[acp] + NADP(3-) | mitochondrion | 1.1.1.100 | CCE90807 | -
3-hydroxyacyl-[acyl-carrier-protein] dehydratase (4.2.1.59) | (R)-3-hydroxy-hexanoyl-[acp] + 2 H+ -> H2O + (2E)-hexenoyl-[acp] | mitochondrion | 2.3.1.86, 4.2.1.59 | CCE92333 | -
3-oxoacyl-[acyl-carrier-protein] reductase (1.1.1.100) | 3-oxo-octanoyl-[acp] + NADPH(4-) + H+ -> (R)-3-hydroxy-octanoyl-[acp] + NADP(3-) | cytosol | 1.1.1.100 | CCE90807 | -
3-hydroxyacyl-[acyl-carrier-protein] dehydratase (4.2.1.59) | (R)-3-hydroxy-octanoyl-[acp] + 2 H+ -> H2O + (2E)-octenoyl-[acp] | cytosol | 2.3.1.86, 4.2.1.59 | CCE92333 | -
3-oxoacyl-[acyl-carrier-protein] reductase (1.1.1.100) | 3-oxo-octanoyl-[acp] + NADPH(4-) + H+ -> (R)-3-hydroxy-octanoyl-[acp] + NADP(3-) | mitochondrion | 1.1.1.100 | CCE90807 | -
3-hydroxyacyl-[acyl-carrier-protein] dehydratase (4.2.1.59) | (R)-3-hydroxy-octanoyl-[acp] + 2 H+ -> H2O + (2E)-octenoyl-[acp] | mitochondrion | 2.3.1.86, 4.2.1.59 | CCE92333 | -
3-hydroxyacyl-[acyl-carrier-protein] dehydratase (4.2.1.59) | (R)-3-hydroxy-butanoyl-[acp] + 2 H+ -> (2E)-butenoyl-[acp] + H2O | cytosol | 2.3.1.86, 4.2.1.59 | CCE92333 | -
3-hydroxyacyl-[acyl-carrier-protein] dehydratase (4.2.1.59) | (R)-3-hydroxy-butanoyl-[acp] + 2 H+ -> (2E)-butenoyl-[acp] + H2O | mitochondrion | 2.3.1.86, 4.2.1.59 | CCE92333 | -
3-hydroxyacyl-[acyl-carrier-protein] dehydratase (4.2.1.59) | 3-hydroxyglutarate-methylester-[acp] -> (2E)-glutarate-methylester-[acp] + H2O | cytosol | 2.3.1.86, 4.2.1.59 | CCE92333 | -
3-hydroxyacyl-[acyl-carrier-protein] dehydratase (4.2.1.59) | 3-hydroxypimelate-methylester-[acp] -> (2E)-pimelate-methylester-[acp] + H2O | cytosol | 2.3.1.86, 4.2.1.59 | CCE92333 | -
3-oxoacyl-[acyl-carrier-protein] reductase (1.1.1.100) | 3-oxo-dodecanoyl-[acp] + NADPH(4-) -> (R)-3-hydroxy-dodecanoyl-[acp] + 2 H+ + NADP(3-) | cytosol | 1.1.1.100 | CCE90807 | -
3-oxoacyl-[acyl-carrier-protein] reductase (1.1.1.100) | 3-oxo-stearoyl-[acp] + NADPH(4-) -> (R)-3-hydroxy-stearoyl-[acp] + H+ + NADP(3-) | mitochondrion | 1.1.1.100 | CCE90807 | -
3-oxoacyl-[acyl-carrier-protein] reductase (1.1.1.100)_0_0_1_0_0 | 3-oxo-decanoyl-[acp] + NADPH(4-) + H+ -> (R)-3-hydroxy-decanoyl-[acp] + NADP(3-) | mitochondrion | 1.1.1.100 | CCE90807 | -

Genes: CCE90807, CCE92333